One subsystem of KBase model GCF_000025565.1, a genome-scale metabolic model of Enterobacter cloacae subsp. cloacae ATCC 13047: 61 reactions and 43 genes.
The model file names no subsystems; reactions are grouped by the subsystem or pathway that their identifiers have in BiGG, VMH, KEGG or MetaCyc, so a group may be only a fragment of its pathway.

1. ATP:CMP phosphotransferase, EC 2.7.4.14, 2.7.4.25
   ATP + CMP + H+ <=> ADP + CDP  (cytosol)
   Genes: ECL_02744
   KEGG R00512

2. 2'-Deoxycytidine diphosphate:oxidized-thioredoxin 2'-oxidoreductase, EC 1.17.4.1
   CDP + trdrd => H2O + dCDP + trdox  (cytosol)
   Genes: ECL_03526 or (ECL_04014 and ECL_04015 and ECL_04016) or ECL_03525
   KEGG R02024

3. ATP:dCDP phosphotransferase, EC 2.7.4.6
   ATP + dCDP <=> ADP + dCTP  (cytosol)
   Genes: ECL_03860
   KEGG R02326

4. dCTP:cytidine 5'-phosphotransferase, EC 2.7.1.48
   dCTP + Cytidine <=> CMP + H+ + dCDP  (cytosol)
   Genes: ECL_03389
   KEGG R02371

5. ATP:dCMP phosphotransferase, EC 2.7.4.14, 2.7.4.25
   ATP + H+ + dCMP <=> ADP + dCDP  (cytosol)
   Genes: ECL_02744
   KEGG R01665

6. dCTP:uridine 5'-phosphotransferase, EC 2.7.1.48
   Uridine + dCTP <=> H+ + UMP + dCDP  (cytosol)
   Genes: ECL_03389
   KEGG R02327

7. dATP:uridine 5'-phosphotransferase, EC 2.7.1.48
   dATP + Uridine <=> H+ + UMP + dADP  (cytosol)
   Genes: ECL_03389
   KEGG R01549

8. UDP-glucose glucophosphohydrolase, EC 3.6.1.45, 3.6.1.8, 3.6.1.9
   H2O + UDP-glucose <=> 2 H+ + Glucose-1-phosphate + UMP  (cytosol)
   Genes: ECL_01250
   KEGG R00287

9. dTTP:uridine 5'-phosphotransferase, EC 2.7.1.48
   Uridine + TTP <=> H+ + UMP + dTDP  (cytosol)
   Genes: ECL_03389
   KEGG R02097

10. Uridine 5'-monophosphate phosphohydrolase, EC 3.1.3.5
   H2O + UMP => Phosphate + Uridine  (cytosol)
   Genes: ECL_01250
   KEGG R00963

11. UTP:uridine 5'-phosphotransferase, EC 2.7.1.48
   UTP + Uridine <=> UDP + H+ + UMP  (cytosol)
   Genes: ECL_03389
   KEGG R00967

12. dGTP:uridine 5'-phosphotransferase, EC 2.7.1.48
   dGTP + Uridine <=> H+ + UMP + dGDP  (cytosol)
   Genes: ECL_03389
   KEGG R01880

13. GTP:uridine 5'-phosphotransferase, EC 2.7.1.48
   GTP + Uridine <=> GDP + H+ + UMP  (cytosol)
   Genes: ECL_03389
   KEGG R00968

14. ATP:uridine 5'-phosphotransferase, EC 2.7.1.48
   ATP + Uridine <=> ADP + H+ + UMP  (cytosol)
   Genes: ECL_03389
   KEGG R00964

15. dUTP:uridine 5'-phosphotransferase, EC 2.7.1.48
   Uridine + dUTP <=> H+ + UMP + dUDP  (cytosol)
   Genes: ECL_03389
   KEGG R02332

16. ITP:uridine 5'-phosphotransferase, EC 2.7.1.48
   ITP + Uridine <=> H+ + IDP + UMP  (cytosol)
   Genes: ECL_03389
   KEGG R00970

17. ITP:cytidine 5'-phosphotransferase, EC 2.7.1.48
   ITP + Cytidine <=> CMP + H+ + IDP  (cytosol)
   Genes: ECL_02744
   KEGG R00962

18. dUTP:cytidine 5'-phosphotransferase, EC 2.7.1.48
   dUTP + Cytidine <=> CMP + H+ + dUDP  (cytosol)
   Genes: ECL_03389
   KEGG R02372

19. ATP:dUDP phosphotransferase, EC 2.7.4.6
   ATP + dUDP <=> ADP + dUTP  (cytosol)
   Genes: ECL_03860
   KEGG R02331

20. dUTP nucleotidohydrolase, EC 3.6.1.19, 3.6.1.23
   H2O + dUTP => PPi + 2 H+ + dUMP  (cytosol)
   Genes: ECL_00121
   KEGG R02100

21. ATP:deoxyuridine 5'-phosphotransferase, EC 2.7.1.21
   ATP + Deoxyuridine <=> ADP + H+ + dUMP  (cytosol)
   Genes: ECL_01634
   KEGG R02099

22. 2'-Deoxyuridine 5'-monophosphate phosphohydrolase, EC 3.1.3.5
   H2O + dUMP => Phosphate + Deoxyuridine  (cytosol)
   Genes: ECL_01250 or ECL_04092
   KEGG R02102

23. deoxyuridine:orthophosphate 2-deoxy-D-ribosyltransferase, EC 2.4.2.1, 2.4.2.23, 2.4.2.3
   Phosphate + Deoxyuridine <=> Uracil + deoxyribose-1-phosphate  (cytosol)
   Genes: ECL_02117 and ECL_00796
   KEGG R02484

24. uracil hydro-lyase (adding D-ribose 5-phosphate;pseudouridine-5'-phosphate-forming), EC 3.2.-.-, 4.2.1.70
   Uracil + ribose-5-phosphate => H2O + Pseudouridine 5'-phosphate  (cytosol)
   Genes: (ECL_04548 and ECL_03667) or (ECL_02092 and ECL_01733 and ECL_00854 and ECL_02499 and ECL_03926 and ECL_02550 and ECL_03502)
   KEGG R01055

25. UMP:diphosphate phospho-alpha-D-ribosyltransferase, EC 2.4.2.9
   Uracil + PRPP => PPi + H+ + UMP  (cytosol)
   Genes: ECL_03788
   KEGG R00966

26. Uridine:phosphate alpha-D-ribosyltransferase, EC 2.4.2.2, 2.4.2.3
   Phosphate + Uridine <=> Uracil + Ribose 1-phosphate  (cytosol)
   Genes: ECL_04964
   KEGG R01876

27. thymidine:phosphate deoxy-alpha-D-ribosyltransferase, EC 2.4.2.2, 2.4.2.4
   Phosphate + Thymidine <=> Thymine + deoxyribose-1-phosphate  (cytosol)
   Genes: ECL_00794
   KEGG R01570

28. 5,10-Methylenetetrahydrofolate:dUMP C-methyltransferase, EC 2.1.1.45
   5-10-Methylenetetrahydrofolate + dUMP => dTMP + Dihydrofolate  (cytosol)
   Genes: ECL_04149
   KEGG R02101

29. Thymidylate 5'-phosphohydrolase, EC 3.1.3.35, 3.1.3.5
   H2O + dTMP => Phosphate + Thymidine  (cytosol)
   Genes: ECL_01250
   KEGG R01569

30. ATP:thymidine 5'-phosphotransferase, EC 2.7.1.21
   ATP + Thymidine <=> ADP + H+ + dTMP  (cytosol)
   Genes: ECL_01634
   KEGG R01567

31. ATP:dTMP phosphotransferase, EC 2.7.4.12, 2.7.4.13, 2.7.4.9
   ATP + H+ + dTMP <=> ADP + dTDP  (cytosol)
   Genes: ECL_02538
   KEGG R02094

32. dTTP:cytidine 5'-phosphotransferase, EC 2.7.1.48
   TTP + Cytidine <=> CMP + H+ + dTDP  (cytosol)
   Genes: ECL_03389
   KEGG R02096

33. ATP:dTDP phosphotransferase, EC 2.7.4.6
   ATP + dTDP <=> ADP + TTP  (cytosol)
   Genes: ECL_03860
   KEGG R02093

34. dGTP:cytidine 5'-phosphotransferase, EC 2.7.1.48
   dGTP + Cytidine <=> CMP + H+ + dGDP  (cytosol)
   Genes: ECL_03389
   KEGG R02091

35. dATP:cytidine 5'-phosphotransferase, EC 2.7.1.48
   dATP + Cytidine <=> CMP + H+ + dADP  (cytosol)
   Genes: ECL_03389
   KEGG R01548

36. dCTP aminohydrolase, EC 3.5.4.13
   H2O + H+ + dCTP => NH3 + dUTP  (cytosol)
   Genes: ECL_03388
   KEGG R02325

37. NADPH:oxidized-thioredoxin oxidoreductase, EC 1.6.4.5, 1.8.1.9
   NADPH + H+ + trdox <=> NADP + trdrd  (cytosol)
   Genes: ECL_02762
   KEGG R02016

38. 2'-Deoxyuridine 5'-triphosphate:oxydized-thioredoxin 2'-oxidoreductase, EC 1.17.4.2
   CTP + trdrd => H2O + dCTP + trdox  (cytosol)
   Genes: ECL_00656
   KEGG R02022

39. 2'-Deoxyuridine 5'-triphosphate:oxydized-thioredoxin 2'-oxidoreductase, EC 1.17.4.2
   UTP + trdrd => H2O + dUTP + trdox  (cytosol)
   Genes: ECL_00656
   KEGG R02023

40. 2'-Deoxyuridine 5'-diphosphate:oxidized-thioredoxin 2'-oxidoreductase, EC 1.17.4.1
   UDP + trdrd => H2O + dUDP + trdox  (cytosol)
   Genes: ECL_03526 or (ECL_04016 and ECL_04015 and ECL_04014) or ECL_03525
   KEGG R02018

41. ATP:CDP phosphotransferase, EC 2.7.4.6
   ATP + CDP <=> ADP + CTP  (cytosol)
   Genes: ECL_03860
   KEGG R00570

42. UTP:ammonia ligase(ADP-forming), EC 6.3.4.2
   ATP + NH3 + UTP <=> ADP + Phosphate + CTP + 2 H+  (cytosol)
   Genes: ECL_02486 and ECL_04114
   KEGG R00571

43. CTP aminohydrolase, EC 3.5.4.13
   H2O + CTP + H+ => NH3 + UTP  (cytosol)
   Genes: ECL_03388
   KEGG R00568

44. UTP:L-glutamine amido-ligase (ADP-forming), EC 6.3.4.2
   H2O + ATP + L-Glutamine + UTP => ADP + Phosphate + L-Glutamate + CTP + 2 H+  (cytosol)
   Genes: ECL_02486 and ECL_04114
   KEGG R00573

45. UTP:cytidine 5'-phosphotransferase, EC 2.7.1.48
   UTP + Cytidine <=> UDP + CMP + H+  (cytosol)
   Genes: ECL_03389
   KEGG R00516

46. ATP:UDP phosphotransferase, EC 2.7.4.6
   ATP + UDP <=> ADP + UTP  (cytosol)
   Genes: ECL_03860
   KEGG R00156

47. 2'-Deoxycytidine 5'-monophosphate phosphohydrolase, EC 3.1.3.-, 3.1.3.5
   H2O + dCMP => Phosphate + Deoxycytidine  (cytosol)
   Genes: ECL_01250
   KEGG R01664

48. Deoxycytidine aminohydrolase, EC 3.5.4.14, 3.5.4.5
   H2O + H+ + Deoxycytidine => NH3 + Deoxyuridine  (cytosol)
   Genes: ECL_03454
   KEGG R02485

49. Cytosine aminohydrolase, EC 3.5.4.1
   H2O + H+ + Cytosine => NH3 + Uracil  (cytosol)
   Genes: ECL_04741
   KEGG R00974

50. Orotidine-5'-phosphate:diphosphate phospho-alpha-D-ribosyl-transferase, EC 2.4.2.10
   PRPP + Orotate => PPi + H+ + Orotidylic acid  (cytosol)
   Genes: ECL_00119
   KEGG R01870

51. orotidine-5'-phosphate carboxy-lyase (UMP-forming), EC 4.1.1.23
   H+ + Orotidylic acid => CO2 + UMP  (cytosol)
   Genes: ECL_01748
   KEGG R00965

52. (S)-Dihydroorotate amidohydrolase, EC 3.5.2.3
   H2O + S-Dihydroorotate <=> H+ + N-Carbamoyl-L-aspartate  (cytosol)
   Genes: ECL_02576
   KEGG R01993

53. 2',3'-Cyclic CMP 3'-nucleotidohydrolase, EC 3.1.4.16
   H2O + 2',3'-Cyclic CMP => H+ + 3'-CMP  (cytosol)
   Genes: ECL_00611
   KEGG R03929

54. Cytidine-5'-monophosphate phosphohydrolase, EC 3.1.3.5, 3.1.3.91
   H2O + CMP => Phosphate + Cytidine  (cytosol)
   Genes: ECL_01250
   KEGG R00511

55. GTP:cytidine 5'-phosphotransferase, EC 2.7.1.-, 2.7.1.48
   GTP + Cytidine <=> GDP + CMP + H+  (cytosol)
   Genes: ECL_03389
   KEGG R00517

56. ATP:cytidine 5'-phosphotransferase, EC 2.7.1.-, 2.7.1.213, 2.7.1.48
   ATP + Cytidine <=> ADP + CMP + H+  (cytosol)
   Genes: ECL_03389
   KEGG R00513

57. Cytidine aminohydrolase, EC 3.5.4.5
   H2O + H+ + Cytidine => NH3 + Uridine  (cytosol)
   Genes: ECL_03454
   KEGG R01878

58. 2',3'-Cyclic UMP 3'-nucleotidohydrolase, EC 3.1.4.16
   H2O + 2',3'-Cyclic UMP => H+ + 3'-UMP  (cytosol)
   Genes: ECL_00611
   KEGG R03538

59. 5-Methylcytosine aminohydrolase, EC 3.5.4.1
   H2O + H+ + 5-Methylcytosine => NH3 + Thymine  (cytosol)
   Genes: ECL_04741
   KEGG R01411

60. hydrogen-carbonate:L-glutamine amido-ligase (ADP-forming, carbamate-phosphorylating), EC 6.3.5.5
   H2O + 2 ATP + L-Glutamine + H2CO3 => 2 ADP + Phosphate + L-Glutamate + 2 H+ + Carbamoylphosphate  (cytosol)
   Genes: ECL_00839 and ECL_00840
   KEGG R00575

61. Carbamoyl-phosphate:L-aspartate carbamoyltransferase, EC 2.1.3.2
   L-Aspartate + Carbamoylphosphate => Phosphate + H+ + N-Carbamoyl-L-aspartate  (cytosol)
   Genes: ECL_00665 or ECL_00664
   KEGG R01397

Genes: ECL_02744, ECL_03860, ECL_03389, ECL_01250, ECL_00656, ECL_01748, ECL_04741, ECL_00119, ECL_02576, ECL_00611, ECL_00794, ECL_01634, ECL_04548, ECL_03667, ECL_02092, ECL_01733, ECL_00854, ECL_02499, ECL_03926, ECL_02550, ECL_03502, ECL_03788, ECL_02486, ECL_04114, ECL_00665, ECL_00664, ECL_03388, ECL_00839, ECL_00840, ECL_04964, ECL_03454, ECL_03526, ECL_04014, ECL_04015, ECL_04016, ECL_03525, ECL_04092, ECL_02117, ECL_00796, ECL_00121, ECL_02538, ECL_02762, ECL_04149

Subsystem: Pyrimidine metabolism